Path2Models BMID000000141181: Glycine, serine and threonine metabolism
Organism: Corynebacterium diphtheriae (strain ATCC 700971 / NCTC 13129 / Biotype gravis)
24 reactions and 26 genes.
The model assigns no subsystems; reactions are grouped by the KEGG pathway of their KEGG reaction, so a group may be only a fragment of its pathway. Arrows are two-way because the pipeline did not curate directions.

1. ATP:L-aspartate 4-phosphotransferase, EC 2.7.2.4
   ATP + L-aspartate(1-) <=> 4-phosphonato-L-aspartic acid(2-) + ADP  (intracellular)
   Genes: DIP0277

2. L-Aspartate-4-semialdehyde:NADP+ oxidoreductase (phosphorylating), EC 1.2.1.11
   H(+) + 4-phosphonato-L-aspartic acid(2-) + NADPH <=> L-aspartate 4-semialdehyde + NADP(+) + phosphate  (intracellular)
   Genes: DIP0279

3. L-Homoserine:NAD+ oxidoreductase, EC 1.1.1.3
   H(+) + NADH(2-) + L-aspartate 4-semialdehyde <=> L-homoserine zwitterion + NAD(+)  (intracellular)
   Genes: DIP1036

4. ATP:L-homoserine O-phosphotransferase, EC 2.7.1.39
   H(+) + O-phosphonato-L-homoserine(2-) + ADP <=> ATP + L-homoserine zwitterion  (intracellular)
   Genes: DIP1037

5. L-homoserine:NADP+ oxidoreductase, EC 1.1.1.3
   H(+) + L-aspartate 4-semialdehyde + NADPH <=> L-homoserine zwitterion + NADP(+)  (intracellular)
   Genes: DIP1036

6. p-Cumic alcohol:NADP+ oxidoreductase, EC 1.2.1.8
   H2O + betaine aldehyde + NADP(+) <=> 2 H(+) + betaine + NADPH  (intracellular)
   Genes: DIP2200

7. p-cumic alcohol:NAD+ oxidoreductase, EC 1.2.1.3, 1.2.1.8
   H2O + betaine aldehyde + NAD(+) <=> 2 H(+) + NADH(2-) + betaine  (intracellular)
   Genes: DIP2200

8. Trimethylaminoacetate:L-homosysteine S-methyltransferase, EC 2.1.1.5
   homocysteine zwitterion + betaine <=> N,N-dimethylglycine zwitterion + L-methionine zwitterion  (intracellular)
   Genes: DIP1259 or DIP2167

9. 3-Phospho-D-glycerate:NAD+ 2-oxidoreductase, EC 1.1.1.95
   H(+) + NADH(2-) + 3-phospho-hydroxypyruvate <=> 3-phospho-D-glycerate + NAD(+)  (intracellular)
   Genes: DIP1104

10. 2-Phospho-D-glycerate 2,3-phosphomutase, EC 5.4.2.1, 5.4.2.4
   3-phospho-D-glycerate <=> 2-phospho-D-glycerate  (intracellular)
   Genes: DIP0389 or DIP1678 or DIP1773 or DIP2245

11. ATP:(R)-glycerate 3-phosphotransferase, EC 2.7.1.31
   H(+) + 3-phospho-D-glycerate + ADP <=> D-glycerate + ATP  (intracellular)
   Genes: DIP1548

12. dihydrolipoylprotein:NAD+ oxidoreductase, EC 1.8.1.4
   H(+) + NADH(2-) + lipoylprotein <=> dihydrolipoylprotein + NAD(+)  (intracellular)
   Genes: DIP0368 or DIP0645

13. S-aminomethyldihydrolipoylprotein:(6S)-tetrahydrofolate aminomethyltransferase (ammonia-forming), EC 2.1.2.10
   NH4(+) + dihydrolipoylprotein + (6R)-5,10-methylenetetrahydrofolate <=> (6S)-5,6,7,8-tetrahydrofolate + S(8)-aminomethyldihydrolipoylprotein  (intracellular)
   Genes: DIP0932

14. 5,10-Methylenetetrahydrofolate:glycine hydroxymethyltransferase, EC 2.1.2.1
   (6R)-5,10-methylenetetrahydrofolate + H2O + glycine <=> L-serine + (6S)-5,6,7,8-tetrahydrofolate  (intracellular)
   Genes: DIP0932

15. O-phospho-L-serine phosphohydrolase, EC 3.1.3.2, 3.1.3.26, 3.1.3.3, 3.1.3.8
   H2O + O-phospho-L-serine <=> L-serine + phosphate  (intracellular)
   Genes: DIP1863

16. L-serine ammonia-lyase, EC 4.2.1.13, 4.3.1.15, 4.3.1.17, 4.3.1.19
   NH4(+) + pyruvate <=> L-serine  (intracellular)
   Genes: DIP0490 or DIP1359 or DIP1579

17. L-serine hydro-lyase [adding 1-C-(indol-3-yl)glycerol 3-phosphate; L-tryptophan and glyceraldehyde-3-phosphate-forming], EC 4.2.1.20
   H2O + D-glyceraldehyde 3-phosphate + L-tryptophan zwitterion <=> L-serine + (1S,2R)-1-C-(indol-3-yl)glycerol 3-phosphate(2-)  (intracellular)
   Genes: DIP2351 or DIP2360 or DIP2361

18. L-Serine:glyoxylate aminotransferase, EC 2.6.1.45
   L-serine + glyoxylate <=> glycine + 3-hydroxypyruvate  (intracellular)
   Genes: DIP0932

19. R08557, EC 1.1.1.-, 1.1.1.1, 1.1.99.1
   H(+) + NADH(2-) + betaine aldehyde <=> NAD(+) + choline  (intracellular)
   Genes: DIP2202

20. choline:acceptor 1-oxidoreductase, EC 1.1.99.1
   choline + an oxidized electron acceptor <=> AH2 + betaine aldehyde  (intracellular)
   Genes: DIP2202

21. R08558, EC 1.1.1.-, 1.1.1.1
   H(+) + betaine aldehyde + NADPH <=> NADP(+) + choline  (intracellular)
   Genes: DIP2202

22. 3-Phosphoserine:2-oxoglutarate aminotransferase, EC 2.6.1.52
   2-oxoglutarate + O-phospho-L-serine <=> 3-phospho-hydroxypyruvate + L-glutamate  (intracellular)
   Genes: DIP0784

23. L-threonine ammonia-lyase (2-oxobutanoate-forming), EC 4.3.1.19
   NH4(+) + 2-oxobutanoate <=> L-threonine zwitterion  (intracellular)
   Genes: DIP1579

24. O-phospho-L-homoserine phosphate-lyase (adding water;L-threonine-forming), EC 4.2.3.1, 4.2.99.2
   O-phosphonato-L-homoserine(2-) + H2O <=> L-threonine zwitterion + phosphate  (intracellular)
   Genes: DIP1666

Genes: DIP0389, DIP1678, DIP1773, DIP2245, DIP2202, DIP2200, DIP1548, DIP1104, DIP0277, DIP0784, DIP1863, DIP0932, DIP1579, DIP1666, DIP0279, DIP0490, DIP1359, DIP1037, DIP1036, DIP0368, DIP0645, DIP2351, DIP2360, DIP2361, DIP1259, DIP2167